Ubiquinone and other terpenoid-quinone biosynthesis - Bacillus thuringiensis serovar thuringiensis IS5056
KEGG pathway btht00130
Organism: Bacillus thuringiensis serovar thuringiensis IS5056 (Prokaryotes > Bacteria > Bacilli > Bacillus)
The steps and any description are KEGG's general ones. This genome's genes are matched to them by orthology.
Only part of this genome's gene assignments is listed here.
Class: Metabolism > Metabolism of cofactors and vitamins

Ubiquinone (UQ), also called coenzyme Q, and plastoquinone (PQ) are electron carriers in oxidative phosphorylation and photosynthesis, respectively. The quinoid nucleus of ubiquinone is derived from the shikimate pathway; 4-hydroxybenzoate is directly formed from chorismate in bacteria, while it can be formed from either chorismate or tyrosine in yeast. The following biosynthesis of terpenoid moiety involves reactions of prenylation, decarboxylation, and three hydroxylations alternating with three methylations. The order of these reactions are somewhat different between bacteria and yeast. Phylloquinone (vitamin K1), menaquinone (vitamin K2), and tocopherol (vitamin E) are fat-soluble vitamins. Phylloquinone is a compound present in all photosynthetic plants serving as a cofactor for photosystem I-mediated electron transport. Menaquinone is an obligatory component of the electron-transfer pathway in bacteria.

Menaquinone biosynthesis, chorismate (+ polyprenyl-PP) => menaquinol (module M00116, complete in this genome):
1. Chorismate <=> Isochorismate. Reaction R01717.
2. Isochorismate => 2-Succinyl-5-enolpyruvyl-6-hydroxy-3-cyclohexene-1-carboxylate. Isochorismate + 2-Oxoglutarate <=> 2-Succinyl-5-enolpyruvyl-6-hydroxy-3-cyclohexene-1-carboxylate + CO2 (R08165, EC 2.2.1.9). Catalysed by 2-succinyl-5-enolpyruvyl-6-hydroxy-3-cyclohexene-1-carboxylate synthase: H175_ch4963.
3. 2-Succinyl-5-enolpyruvyl-6-hydroxy-3-cyclohexene-1-carboxylate => (1R,6R)-6-Hydroxy-2-succinylcyclohexa-2,4-diene-1-carboxylate. Reaction R08166.
4. (1R,6R)-6-Hydroxy-2-succinylcyclohexa-2,4-diene-1-carboxylate => 2-Succinylbenzoate. 2-Succinylbenzoate + H2O <=> (1R,6R)-6-Hydroxy-2-succinylcyclohexa-2,4-diene-1-carboxylate (R04031, EC 4.2.1.113). Catalysed by o-succinylbenzoate synthase: H175_ch4959.
5. 2-Succinylbenzoate => 2-Succinylbenzoyl-CoA. ATP + 2-Succinylbenzoate + CoA <=> AMP + Diphosphate + 2-Succinylbenzoyl-CoA (R04030, EC 6.2.1.26). Catalysed by o-succinylbenzoate---CoA ligase: H175_ch4960.
6. 2-Succinylbenzoyl-CoA <=> 1,4-Dihydroxy-2-naphthoyl-CoA. 2-Succinylbenzoyl-CoA <=> 1,4-Dihydroxy-2-naphthoyl-CoA + H2O (R07263, EC 4.1.3.36). Catalysed by naphthoate synthase: H175_ch4961.
7. 1,4-Dihydroxy-2-naphthoyl-CoA => 1,4-Dihydroxy-2-naphthoate. 1,4-Dihydroxy-2-naphthoyl-CoA + H2O <=> 1,4-Dihydroxy-2-naphthoate + CoA (R07262, EC 3.1.2.28). Catalysed by 1,4-dihydroxy-2-naphthoyl-CoA hydrolase: H175_ch5001.
8. 1,4-Dihydroxy-2-naphthoate + all-trans-Polyprenyl diphosphate => Demethylmenaquinol. Reaction R10757.
9. Demethylmenaquinol => Menaquinol. Demethylmenaquinol + S-Adenosyl-L-methionine <=> Menaquinol + S-Adenosyl-L-homocysteine (R09736, EC 2.1.1.163). Catalysed by demethylmenaquinone methyltransferase / 2-methoxy-6-polyprenyl-1,4-benzoquinol methylase: H175_ch1458.

Further reactions:
  2-Methoxy-6-all-trans-polyprenyl-1,4-benzoquinol => 5-Methoxy-2-methyl-3-(all-trans-polyprenyl)benzene-1,4-diol. S-Adenosyl-L-methionine + 2-Methoxy-6-all-trans-polyprenyl-1,4-benzoquinol <=> S-Adenosyl-L-homocysteine + 5-Methoxy-2-methyl-3-(all-trans-polyprenyl)benzene-1,4-diol (R09737, EC 2.1.1.201). Catalysed by demethylmenaquinone methyltransferase / 2-methoxy-6-polyprenyl-1,4-benzoquinol methylase: H175_ch1458.
  2-Polyprenyl-6-methoxy-1,4-benzoquinone + S-Adenosyl-L-methionine <=> 2-Polyprenyl-3-methyl-6-methoxy-1,4-benzoquinone + S-Adenosyl-L-homocysteine (R08774). Catalysed by demethylmenaquinone methyltransferase / 2-methoxy-6-polyprenyl-1,4-benzoquinol methylase: H175_ch1458.

Modules complete in this genome:
  Menaquinone biosynthesis, chorismate (+ polyprenyl-PP) => menaquinol (M00116)
